One subsystem of EMBL GEMs Bacillus fordii DSM 16014 CIP 108821, a genome-scale metabolic model of Bacillus fordii DSM 16014 CIP 108821: 24 reactions and 21 genes.
The model file names no subsystems; reactions are grouped by the subsystem or pathway that their identifiers have in BiGG, VMH, KEGG or MetaCyc, so a group may be only a fragment of its pathway.

1. Acetylornithine deacetylase, EC 3.5.1.14, 3.5.1.16
   N2-Acetyl-L-ornithine + H2O → Acetate + L Ornithine  (cytosol)
   Genes: WP_018708063.1

2. N6 acetyl LL 2 6 diaminoheptanedioate amidohydrolase
   H2O + N6 Acetyl LL 2 6 diaminopimelate ⇌ LL-2,6-Diaminoheptanedioate + Acetate  (cytosol)

3. Ornithine carbamoyltransferase, EC 2.1.3.3
   Carbamoyl phosphate + L Ornithine ⇌ L-Citrulline + H+ + Phosphate  (cytosol)
   Genes: WP_026319840.1

4. Ornithine transaminase, EC 2.6.1.13
   2-Oxoglutarate + L Ornithine → L-Glutamate + L-Glutamate 5-semialdehyde  (cytosol)
   Genes: WP_033370167.1

5. Acetyl L L diaminopimelate aminotransferase
   L-Glutamate + N Acetyl L 2 amino 6 oxopimelate → 2-Oxoglutarate + N6 Acetyl LL 2 6 diaminopimelate  (cytosol)
   Genes: WP_018706428.1

6. Histidinol phosphate transaminase, EC 2.6.1.9
   L-Glutamate + 3-(Imidazol-4-yl)-2-oxopropyl phosphate → 2-Oxoglutarate + H+ + L-Histidinol phosphate  (cytosol)
   Genes: WP_018707203.1 or WP_018708308.1

7. Ornithine transacetylase, EC 2.3.1.35
   N2-Acetyl-L-ornithine + L-Glutamate ⇌ N-Acetyl-L-glutamate + L Ornithine  (cytosol)
   Genes: WP_018708046.1

8. Tetrahydrodipicolinate acetyltransferase, EC 2.3.1.-, 2.3.1.89
   Acetyl-CoA + H2O + 2,3,4,5-Tetrahydrodipicolinate → CoA + N Acetyl L 2 amino 6 oxopimelate  (cytosol)
   Genes: WP_026319958.1

9. Arginase, EC 3.5.3.1
   L-Arginine + H2O → Urea + L Ornithine  (cytosol)
   Genes: WP_018707094.1

10. Dihydroxy acid dehydratase  2 3 dihydroxy 3 methylpentanoate
   (R)-2,3-Dihydroxy-3-methylpentanoate → H2O + R 2 Oxo 3 methylpentanoate  (cytosol)
   Genes: WP_018706566.1

11. Isoleucine dehydrogenase, EC 1.4.1.20, 1.4.1.9
   H2O + L-Isoleucine + NAD+ ⇌ H+ + NADH + Ammonium + R 2 Oxo 3 methylpentanoate  (cytosol)
   Genes: WP_018708501.1

12. 3 hydroxyisobutyrate dehydrogenase
   NAD+ + 3-Hydroxy-2-methylpropanoate → H+ + NADH + 2R 2 Methyl 3 oxopropanoate  (cytosol)

13. Imidazole glycerol 3 phosphate synthase, EC 2.4.2.-, 4.1.3.-, 4.3.2.
   L-Glutamine + 5-[(5-phospho-1-deoxyribulos-1-ylamino)methylideneamino]-1-(5-phosphoribosyl)imidazole-4-carboxamide → 5-Amino-1-(5-Phospho-D-ribosyl)imidazole-4-carboxamide + D-erythro-1-(Imidazol-4-yl)glycerol 3-phosphate + L-Glutamate + 2 H+  (cytosol)
   Genes: WP_026319736.1

14. Imidazoleglycerol phosphate dehydratase, EC 4.2.1.19
   D-erythro-1-(Imidazol-4-yl)glycerol 3-phosphate + H+ → H2O + 3-(Imidazol-4-yl)-2-oxopropyl phosphate  (cytosol)
   Genes: WP_018706172.1

15. Imidazolonepropionase, EC 3.5.2, 3.5.2.7
   H2O + 4-Imidazolone-5-propanoate → N-Formimidoyl-L-glutamate  (cytosol)
   Genes: WP_018706679.1

16. Formimidoylglutamase, EC 3.5.3.8
   H2O + N-Formimidoyl-L-glutamate → L-Glutamate + Formamide  (cytosol)
   Genes: WP_018706678.1

17. Methylmalonate semialdehyde dehydrogenase  acylating
   CoA + NAD+ + S Methylmalonate semialdehyde → CO2 + NADH + Propanoyl-CoA  (cytosol)
   Genes: WP_018709039.1

18. Phosphoribosyl AMP cyclohydrolase, EC 3.5.4.19
   H+ + H2O + 1-(5-Phosphoribosyl)-AMP → 1-(5-Phosphoribosyl)-5-[(5-phosphoribosylamino)methylideneamino]imidazole-4-carboxamide  (cytosol)
   Genes: WP_033369790.1

19. O succinylhomoserine lyase  methanethiol, EC 4.2.99.9
   O-Succinyl-L-homoserine + Methanethiol → H+ + L-Methionine + Succinate  (cytosol)
   Genes: WP_033370529.1

20. L methionine R oxide  H2O2
   Hydrogen peroxide + L-Methionine → H2O + L methionine R oxide  (cytosol)
   Genes: WP_018707226.1

21. L methionine R oxide reductase  trdrd
   Reduced thioredoxin + L methionine R oxide → H2O + L-Methionine + Oxidized thioredoxin  (cytosol)
   Genes: WP_018707226.1

22. L methionine S oxide reductase  H2O2
   Hydrogen peroxide + L-Methionine → H2O + L Methionine S oxide  (cytosol)
   Genes: WP_018707225.1

23. L methionine S oxide reductase  trdrd, EC 1.8.4.13, 1.8.4.14
   Reduced thioredoxin + L Methionine S oxide → H2O + L-Methionine + Oxidized thioredoxin  (cytosol)
   Genes: WP_018707225.1

24. 2 keto 4 methylthiobutyrate transamination
   L-Aspartate + 2-keto-4-methylthiobutyrate → L-Methionine + Oxaloacetate  (cytosol)
   Genes: WP_018706231.1

Subsystem: Amino acids and related molecules